BPE_RA5 (Devlin-Moyer/macaw): Glutathione metabolism
Organism: an organism or community that the file does not name
9 reactions and 10 genes.

1. glutathione:NADP+ oxidoreductase, EC 1.8.1.7
   NADPH + H+ + Glutathione disulfide → NADP+ + 2 Glutathione  (system)
   Genes: BP2120

2. glutathione gamma-glutamylaminopeptidase, EC 3.4.19.13
   H2O + Glutathione ⇌ L-Glutamate + Cys-Gly  (system)
   Genes: BP0252 or BP2693 or BP3052 or BP3107

3. L-cysteinylglycine dipeptidase, EC 3.4.11.1, 3.4.11.2, 3.4.11.23, 3.4.13.-
   H2O + Cys-Gly ⇌ Glycine + L-Cysteine  (system)
   Genes: BP2421 or BP0869

4. gamma-L-glutamyl-L-cysteine:glycine ligase (ADP-forming), EC 6.3.2.3
   ATP + Glycine + gamma-L-Glutamyl-L-cysteine ⇌ ADP + Orthophosphate + Glutathione  (system)
   Genes: BP1499

5. glutathione:L-amino-acid 5-glutamyltransferase, EC 2.3.2.2
   Glutathione + L-Amino acid → Cys-Gly + (5-L-Glutamyl)-L-amino acid  (system)
   Genes: BP0252 or BP2693 or BP3052 or BP3107

6. 5-oxo-L-proline amidohydrolase (ATP-hydrolysing), EC 3.5.2.9
   2 H2O + ATP + Pidolic acid → ADP + Orthophosphate + L-Glutamate  (system)
   Genes: BP1895

7. Isocitrate:NADP+ oxidoreductase (decarboxylating), EC 1.1.1.42
   NADP+ + Isocitrate ⇌ NADPH + CO2 + 2-Oxoglutarate + H+  (system)
   Genes: BP2488

8. (5-glutamyl)-peptide:amino-acid 5-glutamyltransferase, EC 2.3.2.2
   H2O + R-S-Glutathione → L-Glutamate + R-S-Cysteinylglycine  (system)
   Genes: BP0252 or BP2693 or BP3052 or BP3107

9. rxn12003, EC 3.4.11.1, 3.4.11.2, 3.4.11.23, 3.4.13.-
   H2O + R-S-Cysteinylglycine → Glycine + S-Substituted L-cysteine  (system)
   Genes: BP2421 or BP0869